One subsystem of Enterobacter-Hormaechei (paromita98/RECONSTRUCTION-OF-GENOME-SCALE-METABOLIC-MODEL), a genome-scale metabolic model of Enterobacter hormaechei: 4 reactions and 1 gene.

1. hydrogen-peroxide:hydrogen-peroxide oxidoreductase, EC 1.11.1.6, 1.11.1.21
   2 H2O2 -> 2 H2O + O2  (cytosol)
   Genes: NZ_CP035385_1_1932781_1930724

2. methanol:hydrogen-peroxide oxidoreductase, EC 1.11.1.6, 1.11.1.21
   H2O2 + Methanol -> 2 H2O + Formaldehyde  (cytosol)
   Genes: NZ_CP035385_1_1932781_1930724

3. Hydorogen-peroxide:hydrogen-peroxide oxidoreductase, EC 1.11.1.6
   3 O2 + 2 3-Hydroxyanthranilate -> 3 H2O2 + Cinnavalininate  (cytosol)
   Genes: NZ_CP035385_1_1932781_1930724

4. Hydorogen-peroxide:hydrogen-peroxide oxidoreductase, EC 1.11.1.6, 1.11.1.21
   4 O2 + 2 3-Hydroxyanthranilate -> 2 H+ + 2 H2O2 + 2 O2- + Cinnavalininate  (cytosol)
   Genes: NZ_CP035385_1_1932781_1930724

Subsystem: PWY2